Cardiolipin Biosynthesis CL(a-13:0/i-13:0/i-15:0/i-20:0) (SMP0045752, PW046658)

Organism: Homo sapiens
Category: Disease

Summary:
Cardiolipin (CL) is an important component of the inner mitochondrial membrane where it constitutes about 20% of the total lipid composition. It is essential for the optimal function of numerous enzymes that are involved in mitochondrial energy metabolism. (Wikipedia) Cardiolipin biosynthesis occurs mainly in the mitochondria, but there also exists an alternative synthesis route for CDP-diacylglycerol that takes place in the endoplasmic reticulum. This second route may supplement this pathway. All membrane-localized enzymes are coloured dark green in the image. First, dihydroxyacetone phosphate (or glycerone phosphate) from glycolysis is used by the cytosolic enzyme glycerol-3-phosphate dehydrogenase [NAD(+)] to synthesize sn-glycerol 3-phosphate. Second, the mitochondrial outer membrane enzyme glycerol-3-phosphate acyltransferase esterifies an acyl-group to the sn-1 position of sn-glycerol 3-phosphate to form 1-acyl-sn-glycerol 3-phosphate (lysophosphatidic acid or LPA). Third, the enzyme 1-acyl-sn-glycerol-3-phosphate acyltransferase converts LPA into phosphatidic acid (PA or 1,2-diacyl-sn-glycerol 3-phosphate) by esterifying an acyl-group to the sn-2 position of the glycerol backbone. PA is then transferred to the inner mitochondrial membrane to continue cardiolipin synthesis. Fourth, magnesium-dependent phosphatidate cytidylyltransferase catalyzes the conversion of PA into CDP-diacylglycerol. Fifth, CDP-diacylglycerol--glycerol-3-phosphate 3-phosphatidyltransferase synthesizes phosphatidylglycerophosphate (PGP). Sixth, phosphatidylglycerophosphatase and protein-tyrosine phosphatase dephosphorylates PGP to form phosphatidylglycerol (PG). Last, cardiolipin synthase catalyzes the synthesis of cardiolipin by transferring a phosphatidyl group from a second CDP-diacylglycerol to PG. It requires a divalent metal cation cofactor. Newly synthesized cardiolipins undergo remodeling, a process carried out by the enzyme tafazzin. A mutated tafazzin gene disrupts this post-synthetic remodeling and causes Barth syndrome (BTHS), an X-linked human disease (PMID: 16973164). BTHS patients seem to lack acyl specificity and consequently, many potential cardiolipin species can exist (PMID: 16226238).

Proteins:
Phosphatidate cytidylyltransferase 2 (CDS2, O95674); Cardiolipin synthase (CRLS1, Q9UJA2); CDP-diacylglycerol--glycerol-3-phosphate 3-phosphatidyltransferase, mitochondrial (PGS1, Q32NB8); Glycerol-3-phosphate acyltransferase 1, mitochondrial (GPAM, Q9HCL2); Glycerol-3-phosphate dehydrogenase [NAD(+)], cytoplasmic (GPD1, P21695); Phosphatidylglycerophosphatase and protein-tyrosine phosphatase 1 (PTPMT1, Q8WUK0); 1-acyl-sn-glycerol-3-phosphate acyltransferase epsilon (AGPAT5, Q9NUQ2)

Metabolites:
Anteisotridecanoyl-CoA; CDP-DG(a-13:0/i-13:0); CDP-DG(i-15:0/i-20:0); CL(a-13:0/i-13:0/i-15:0/i-20:0); Coenzyme A; Cytidine monophosphate; Cytidine triphosphate; Dihydroxyacetone phosphate; Glycerol 3-phosphate; Hydrogen Ion; Isotridecanoyl-CoA; LPA(a-13:0/0:0); NAD; NADH; PA(a-13:0/i-13:0); PG(a-13:0/i-13:0); PGP(a-13:0/i-13:0); Phosphate; Pyrophosphate; Water

Reactions:
1. NADH + Dihydroxyacetone phosphate + Hydrogen Ion => NAD + Glycerol 3-phosphate; enzyme: Glycerol-3-phosphate dehydrogenase [NAD(+)], cytoplasmic (GPD1)
2. Anteisotridecanoyl-CoA + Glycerol 3-phosphate => Coenzyme A + LPA(a-13:0/0:0); enzyme: Glycerol-3-phosphate acyltransferase 1, mitochondrial (GPAM)
3. LPA(a-13:0/0:0) + Isotridecanoyl-CoA => Coenzyme A + PA(a-13:0/i-13:0); enzyme: 1-acyl-sn-glycerol-3-phosphate acyltransferase epsilon (AGPAT5)
4. Cytidine triphosphate + PA(a-13:0/i-13:0) => CDP-DG(a-13:0/i-13:0) + Pyrophosphate; enzyme: Phosphatidate cytidylyltransferase 2 (CDS2); EC 2.7.7.41
5. CDP-DG(a-13:0/i-13:0) + Glycerol 3-phosphate => Cytidine monophosphate + PGP(a-13:0/i-13:0); enzyme: CDP-diacylglycerol--glycerol-3-phosphate 3-phosphatidyltransferase, mitochondrial (PGS1); EC 2.7.8.5
6. PGP(a-13:0/i-13:0) + Water => PG(a-13:0/i-13:0) + Phosphate; enzyme: Phosphatidylglycerophosphatase and protein-tyrosine phosphatase 1 (PTPMT1)
7. CDP-DG(i-15:0/i-20:0) + PG(a-13:0/i-13:0) => Cytidine monophosphate + CL(a-13:0/i-13:0/i-15:0/i-20:0); enzyme: Cardiolipin synthase (CRLS1)

Linked pathways:
Glycolysis via Dihydroxyacetone phosphate

References:
PMID 16678169, PMID 21173190, PMID 22409430, PMID 18238778, PMID 16460752, PMID 24549054, PMID 7772607, PMID 14702039, PMID 17974005